AGORA2 Bifidobacterium breve 12L: Glycerophospholipid metabolism
Organism: Bifidobacterium breve 12L
111 reactions and 8 genes.

- 1-tetradecanoyl-sn-glycerol 3-phosphate + Tetradecanoyl-CoA (n-C14:0CoA) => CoA + 1,2-ditetradecanoyl-sn-glycerol 3-phosphate in the cytosol. myristoyl-1-acylglycerol-3-phosphate O-acyltransferase (EC 2.3.1.51), encoded by B12L_RS01380 or B12L_RS05630. MetaNetX MNXR94333.
- CTP + H+ + 1,2-ditetradecanoyl-sn-glycerol 3-phosphate => CDP-1,2-ditetradecanoylglycerol + Diphosphate in the cytosol. CDP-diacylglycerol synthetase (n-C14:0) (EC 2.7.7.41), encoded by B12L_RS05030. MetaNetX MNXR82152.
- CDP-1,2-ditetradecanoylglycerol + Glycerol 3-phosphate => CMP + H+ + Phosphatidylglycerophosphate (ditetradecanoyl, n-C14:0) in the cytosol. Phosphatidylglycerol synthase (n-C14:0) (EC 2.7.8.5), encoded by B12L_RS04870 or B12L_RS05680. MetaNetX MNXR69693.
- 1-hexadecanoyl-sn-glycerol 3-phosphate + Palmitoyl-CoA (n-C16:0CoA) => CoA + 1,2-dihexadecanoyl-sn-glycerol 3-phosphate in the cytosol. palmitoyl-1-acylglycerol-3-phosphate O-acyltransferase (EC 2.3.1.51), encoded by B12L_RS05630 or B12L_RS01380. MetaNetX MNXR94332.
- CTP + H+ + 1,2-dihexadecanoyl-sn-glycerol 3-phosphate => CDP-1,2-dihexadecanoylglycerol + Diphosphate in the cytosol. CDP-diacylglycerol synthetase (n-C16:0) (EC 2.7.7.41), encoded by B12L_RS05030. MetaNetX MNXR82153.
- CDP-1,2-dihexadecanoylglycerol + Glycerol 3-phosphate => CMP + H+ + Phosphatidylglycerophosphate (dihexadecanoyl, n-C16:0) in the cytosol. Phosphatidylglycerol synthase (n-C16:0) (EC 2.7.8.5), encoded by B12L_RS05680 or B12L_RS04870. MetaNetX MNXR69695.
- 1-anteisopentadecanoyl-sn-glycerol 3-phosphate (12-methyl-tetradecanoyl, anteiso-C15) + fa4coa,Anteiso-C15:0 CoA Anteisopentadecanoyl-CoA => CoA + H+ + 1,2-dianteisopentadecanoyl-sn-glycerol 3-phosphate (12-methyl-tetradecanoyl, anteiso-C15) in the cytosol. anteisopentadecanoyl-1-acylglycerol-3-phosphate O-acyltransferase (EC 2.3.1.51), encoded by B12L_RS01380 or B12L_RS05630. MetaNetX MNXR28675.
- CTP + H+ + 1,2-dianteisopentadecanoyl-sn-glycerol 3-phosphate (12-methyl-tetradecanoyl, anteiso-C15) => CDP-1,2-dianteisopentadecanoylglycerol (12-methyl-tetradecanoyl, anteiso-C15) + Diphosphate in the cytosol. anteisopentadecanoyl-phosphatidate cytidylyltransferase (EC 2.7.7.41), encoded by B12L_RS05030. MetaNetX MNXR80505.
- CDP-1,2-dianteisopentadecanoylglycerol (12-methyl-tetradecanoyl, anteiso-C15) + Glycerol 3-phosphate => CMP + H+ + Phosphatidylglycerophosphate (12-methyl-tetradecanoyl, anteiso-C15) in the cytosol. anteisopentadecanoyl-CDPdiacylglycerolsn-glycerol-3-phosphate 3-phosphatidyltransferase (EC 2.7.8.5), encoded by B12L_RS05680 or B12L_RS04870. MetaNetX MNXR28720.
- 1-isotetradecanoyl-sn-glycerol 3-phosphate (12-methyl-tridecanoyl, iso-C14) + fa1coa,Iso-C14:0 CoA Isotetradecanoyl-CoA => CoA + H+ + 1,2-diisotetradecanoyl-sn-glycerol 3-phosphate (12-methyl-tridecanoyl, iso-C14) in the cytosol. isotetradecanoyl-1-acylglycerol-3-phosphate O-acyltransferase (EC 2.3.1.51), encoded by B12L_RS05630 or B12L_RS01380. MetaNetX MNXR28673.
- CTP + H+ + 1,2-diisotetradecanoyl-sn-glycerol 3-phosphate (12-methyl-tridecanoyl, iso-C14) => CDP-1,2-diisotetradecanoylglycerol (12-methyl-tridecanoyl, iso-C14) + Diphosphate in the cytosol. isotetradecanoyl-phosphatidate cytidylyltransferase (EC 2.7.7.41), encoded by B12L_RS05030. MetaNetX MNXR80503.
- CDP-1,2-diisotetradecanoylglycerol (12-methyl-tridecanoyl, iso-C14) + Glycerol 3-phosphate => CMP + H+ + Phosphatidylglycerophosphate (12-methyltridecanoyl, iso-C14) in the cytosol. isotetradecanoyl-CDPdiacylglycerolsn-glycerol-3-phosphate 3-phosphatidyltransferase (EC 2.7.8.5), encoded by B12L_RS04870 or B12L_RS05680. MetaNetX MNXR28718.
- 1-isopentadecanoyl-sn-glycerol 3-phosphate (13-methyl-tetradecanoyl, iso-C15) + fa3coa,Iso-C15:0 CoA Isopentadecanoyl-CoA => CoA + H+ + 1,2-diisopentadecanoyl-sn-glycerol 3-phosphate (13-methyl-tetradecanoyl, iso-C15) in the cytosol. isopentadecanoyl-1-acylglycerol-3-phosphate O-acyltransferase (EC 2.3.1.51), encoded by B12L_RS05630 or B12L_RS01380. MetaNetX MNXR28674.
- CTP + H+ + 1,2-diisopentadecanoyl-sn-glycerol 3-phosphate (13-methyl-tetradecanoyl, iso-C15) => CDP-1,2-diisopentadecanoylglycerol (13-methyl-tetradecanoyl, iso-C15) + Diphosphate in the cytosol. isopentadecanoyl-phosphatidate cytidylyltransferase (EC 2.7.7.41), encoded by B12L_RS05030. MetaNetX MNXR80504.
- CDP-1,2-diisopentadecanoylglycerol (13-methyl-tetradecanoyl, iso-C15) + Glycerol 3-phosphate => CMP + H+ + Phosphatidylglycerophosphate (13-methyltetradecanoyl, iso-C15) in the cytosol. isopentadecanoyl-CDPdiacylglycerolsn-glycerol-3-phosphate 3-phosphatidyltransferase (EC 2.7.8.5), encoded by B12L_RS05680 or B12L_RS04870. MetaNetX MNXR28719.
- 1-isohexadecanoyl-sn-glycerol 3-phosphate (14-methyl-pentadecanoyl, iso-C16) + fa6coa,Iso-C16:0 CoA Isohexadecanoyl-CoA => CoA + H+ + 1,2-diisohexadecanoyl-sn-glycerol 3-phosphate (14-methyl-pentadecanoyl, iso-C16) in the cytosol. isohexadecanoyl-1-acylglycerol-3-phosphate O-acyltransferase (EC 2.3.1.51), encoded by B12L_RS01380 or B12L_RS05630. MetaNetX MNXR28676.
- CTP + H+ + 1,2-diisohexadecanoyl-sn-glycerol 3-phosphate (14-methyl-pentadecanoyl, iso-C16) => CDP-1,2-diisohexadecanoylglycerol (14-methyl-pentadecanoyl, iso-C16) + Diphosphate in the cytosol. isohexadecanoyl-phosphatidate cytidylyltransferase (EC 2.7.7.41), encoded by B12L_RS05030. MetaNetX MNXR80506.
- CDP-1,2-diisohexadecanoylglycerol (14-methyl-pentadecanoyl, iso-C16) + Glycerol 3-phosphate => CMP + H+ + Phosphatidylglycerophosphate (14-methylpentadecanoyl, iso-C16) in the cytosol. isohexadecanoyl-CDPdiacylglycerolsn-glycerol-3-phosphate 3-phosphatidyltransferase (EC 2.7.8.5), encoded by B12L_RS05680 or B12L_RS04870. MetaNetX MNXR28721.
- 1-acyl-sn-glycerol 3-phosphate(2-) + Dodecanoyl-ACP (n-C12:0ACP) => acyl carrier protein + 1,2-didodecanoyl-sn-glycerol 3-phosphate in the cytosol. 1-tetradecanoyl-sn-glycerol 3-phosphate O-acyltransferase (n-C12:0) (EC 2.3.1.51), encoded by B12L_RS05630 or B12L_RS01380. MetaNetX MNXR68311.
- CTP + H+ + 1,2-didodecanoyl-sn-glycerol 3-phosphate => CDP-1,2-didodecanoylglycerol + Diphosphate in the cytosol. CDP-diacylglycerol synthetase (n-C12:0) (EC 2.7.7.41), encoded by B12L_RS05030. MetaNetX MNXR68647.
- CDP-1,2-didodecanoylglycerol + Glycerol 3-phosphate => CMP + H+ + Phosphatidylglycerophosphate (didodecanoyl, n-C12:0) in the cytosol. Phosphatidylglycerol synthase (n-C12:0) (EC 2.7.8.5), encoded by B12L_RS05680 or B12L_RS04870. MetaNetX MNXR69692.
- 1-tetradecanoyl-sn-glycerol 3-phosphate + Myristoyl-ACP (n-C14:0ACP) => acyl carrier protein + 1,2-ditetradecanoyl-sn-glycerol 3-phosphate in the cytosol. 1-tetradecanoyl-sn-glycerol 3-phosphate O-acyltransferase (n-C14:0) (EC 2.3.1.51), encoded by B12L_RS01380 or B12L_RS05630. MetaNetX MNXR81582.
- 1-tetradec-7-enoyl-sn-glycerol 3-phosphate + cis-tetradec-7-enoyl-[acyl-carrier protein] (n-C14:1) => acyl carrier protein + 1,2-ditetradec-7-enoyl-sn-glycerol 3-phosphate in the cytosol. 1-tetradec-7-enoyl-sn-glycerol 3-phosphate O-acyltransferase (n-C14:1) (EC 2.3.1.51), encoded by B12L_RS05630 or B12L_RS01380. MetaNetX MNXR68313.
- CTP + H+ + 1,2-ditetradec-7-enoyl-sn-glycerol 3-phosphate => CDP-1,2-ditetradec-7-enoylglycerol + Diphosphate in the cytosol. CDP-diacylglycerol synthetase (n-C14:1) (EC 2.7.7.41), encoded by B12L_RS05030. MetaNetX MNXR68649.
- CDP-1,2-ditetradec-7-enoylglycerol + Glycerol 3-phosphate => CMP + H+ + Phosphatidylglycerophosphate (ditetradec-7-enoyl, n-C14:1) in the cytosol. Phosphatidylglycerol synthase (n-C14:1) (EC 2.7.8.5), encoded by B12L_RS05680 or B12L_RS04870. MetaNetX MNXR69694.
- 1-hexadecanoyl-sn-glycerol 3-phosphate + Palmitoyl-ACP (n-C16:0ACP) => acyl carrier protein + 1,2-dihexadecanoyl-sn-glycerol 3-phosphate in the cytosol. 1-hexadecanoyl-sn-glycerol 3-phosphate O-acyltransferase (n-C16:0) (EC 2.3.1.51), encoded by B12L_RS01380 or B12L_RS05630. MetaNetX MNXR81583.
- 1-hexadec-9-enoyl-sn-glycerol 3-phosphate + cis-hexadec-9-enoyl-[acyl-carrier protein] (n-C16:1) => acyl carrier protein + 1,2-dihexadec-9-enoyl-sn-glycerol 3-phosphate in the cytosol. 1-hexadec-7-enoyl-sn-glycerol 3-phosphate O-acyltransferase (n-C16:1) (EC 2.3.1.51), encoded by B12L_RS01380 or B12L_RS05630. MetaNetX MNXR81585.
- CTP + H+ + 1,2-dihexadec-9-enoyl-sn-glycerol 3-phosphate => CDP-1,2-dihexadec-9-enoylglycerol + Diphosphate in the cytosol. CDP-diacylglycerol synthetase (n-C16:1) (EC 2.7.7.41), encoded by B12L_RS05030. MetaNetX MNXR68652.
- CDP-1,2-dihexadec-9-enoylglycerol + Glycerol 3-phosphate => CMP + H+ + Phosphatidylglycerophosphate (dihexadec-9-enoyl, n-C16:1) in the cytosol. Phosphatidylglycerol synthase (n-C16:1) (EC 2.7.8.5), encoded by B12L_RS05680 or B12L_RS04870. MetaNetX MNXR69697.
- 1-octadec-11-enoyl-sn-glycerol 3-phosphate + cis-octadec-11-enoyl-[acyl-carrier protein] (n-C18:1) => acyl carrier protein + 1,2-dioctadec-11-enoyl-sn-glycerol 3-phosphate in the cytosol. 1-octadec-7-enoyl-sn-glycerol 3-phosphate O-acyltransferase (n-C18:1) (EC 2.3.1.51), encoded by B12L_RS01380 or B12L_RS05630. MetaNetX MNXR81588.
- CTP + H+ + 1,2-dioctadec-11-enoyl-sn-glycerol 3-phosphate => CDP-1,2-dioctadec-11-enoylglycerol + Diphosphate in the cytosol. CDP-diacylglycerol synthetase (n-C18:1) (EC 2.7.7.41), encoded by B12L_RS05030. MetaNetX MNXR68654.
- CDP-1,2-dioctadec-11-enoylglycerol + Glycerol 3-phosphate => CMP + H+ + Phosphatidylglycerophosphate (dioctadec-11-enoyl, n-C18:1) in the cytosol. Phosphatidylglycerol synthase (n-C18:1) (EC 2.7.8.5), encoded by B12L_RS04870 or B12L_RS05680. MetaNetX MNXR69699.
- sn-Glycero-3-phosphocholine + H2O => Choline + Glycerol 3-phosphate + H+ in the cytosol. Glycerophosphodiester Phosphodiesterase (Glycerophosphocholine) (EC 3.1.4.2, 3.1.4.46), encoded by B12L_RS08650. Rhea 16064; KEGG R01030; MetaNetX MNXR100410.
- Glycerol 3-phosphate + Octadecanoyl-ACP (n-C18:0ACP) => 1-octadecanoyl-sn-glycerol 3-phosphate + acyl carrier protein in the cytosol. glycerol-3-phosphate acyltransferase (C18:0) (EC 2.3.1.15), no gene assigned. MetaNetX MNXR82926.
- 1-octadecanoyl-sn-glycerol 3-phosphate + Stearoyl-CoA (n-C18:0CoA) => CoA + 1,2-dioctadecanoyl-sn-glycerol 3-phosphate in the cytosol. stearoyl-1-acylglycerol-3-phosphate O-acyltransferase (EC 2.3.1.51), encoded by B12L_RS01380 or B12L_RS05630. MetaNetX MNXR94334.
- CTP + H+ + 1,2-dioctadecanoyl-sn-glycerol 3-phosphate => CDP-1,2-dioctadecanoylglycerol + Diphosphate in the cytosol. CDP-diacylglycerol synthetase (n-C18:0) (EC 2.7.7.41), encoded by B12L_RS05030. MetaNetX MNXR82154.
- CDP-1,2-dioctadecanoylglycerol + Glycerol 3-phosphate => CMP + H+ + Phosphatidylglycerophosphate (dioctadecanoyl, n-C18:0) in the cytosol. Phosphatidylglycerol synthase (n-C18:0) (EC 2.7.8.5), encoded by B12L_RS04870 or B12L_RS05680. MetaNetX MNXR69698.
- H2O + Phosphatidylglycerophosphate (dioctadecanoyl, n-C18:0) => Phosphatidylglycerol (dioctadecanoyl, n-C18:0) + phosphate in the cytosol. phosphatidylglycerol phosphate phosphatase (n-C18:0) (EC 3.1.3.27), no gene assigned. MetaNetX MNXR69686.
- 2 Phosphatidylglycerol (dioctadecanoyl, n-C18:0) <=> cardiolipin (tetraoctadecanoyl, n-C18:0) + Glycerol in the cytosol. stearoyl-cardiolipin synthase (EC 2.7.8.-), no gene assigned. MetaNetX MNXR80555.
- 2 Phosphatidylglycerol (14-methyl-hexadecanoyl, anteiso-C17) <=> cardiolipin (14-methyl-hexadecanoyl, anteiso-C17) + Glycerol in the cytosol. anteisoheptadecanoyl-cardiolipin synthase (EC 2.7.8.-), no gene assigned. MetaNetX MNXR80557.
- 2 Phosphatidylglycerol (15-methyl-hexadecanoyl, iso-C17) <=> cardiolipin (15-methyl-hexadecanoyl, iso-C17) + Glycerol in the cytosol. isoheptadecanoyl-cardiolipin synthase (EC 2.7.8.-), no gene assigned. MetaNetX MNXR80556.
- CDP-1,2-dioctadecanoylglycerol + L-serine => CMP + H+ + phosphatidylserine (dioctadecanoyl, n-C18:0) in the cytosol. Phosphatidylserine syntase (n-C18:0) (EC 2.7.8.8), no gene assigned. MetaNetX MNXR69817.
- H+ + phosphatidylserine (dioctadecanoyl, n-C18:0) => CO2 + phosphatidylethanolamine (dioctadecanoyl, n-C18:0) in the cytosol. Phosphatidylserine decarboxylase (n-C18:0) (EC 4.1.1.65), no gene assigned. MetaNetX MNXR69806.
- H2O + 1,2-dioctadecanoyl-sn-glycerol 3-phosphate => 1,2-Diacyl-sn-glycerol (dioctadecanoyl, n-C18:0) + phosphate in the cytosol. Phosphatidate phosphatase (n-C18:0) (EC 3.1.3.4), no gene assigned. MetaNetX MNXR94236.
- 1,2-Diacyl-sn-glycerol (dioctadecanoyl, n-C18:0) + ATP => ADP + H+ + 1,2-dioctadecanoyl-sn-glycerol 3-phosphate in the cytosol. diacylglycerol kinase (n-C18:0) (EC 2.7.1.107), no gene assigned. MetaNetX MNXR94183.
- 1-octadecanoyl-sn-glycerol 3-phosphate + Octadecanoyl-ACP (n-C18:0ACP) => acyl carrier protein + 1,2-dioctadecanoyl-sn-glycerol 3-phosphate in the cytosol. 1-octadecanoyl-sn-glycerol 3-phosphate O-acyltransferase (n-C18:0) (EC 2.3.1.51), encoded by B12L_RS05630 or B12L_RS01380. MetaNetX MNXR81586.
- 1-octadecanoyl-sn-glycerol 3-phosphate + H2O => Glycerol 3-phosphate + H+ + octadecanoate (n-C18:0) in the cytosol. Lysophospholipase L1 (2-acylglycerophosphotidate, n-C18:0) (EC 3.1.1.5), encoded by B12L_RS00355. MetaNetX MNXR69336.
- fa12coa,Anteiso-C17:0 CoA Anteisoheptadecanoyl-CoA + Glycerol 3-phosphate => 1-anteisoheptadecanoyl-sn-glycerol 3-phosphate (14-methyl-hexadecanoyl, anteiso-C17) + CoA in the cytosol. anteisoheptadecanoyl-glycerol-3-phosphate O-acyltransferase (EC 2.3.1.15), no gene assigned. MetaNetX MNXR28663.
- 1-anteisoheptadecanoyl-sn-glycerol 3-phosphate (14-methyl-hexadecanoyl, anteiso-C17) + fa12coa,Anteiso-C17:0 CoA Anteisoheptadecanoyl-CoA => CoA + 1,2-dianteisoheptadecanoyl-sn-glycerol 3-phosphate (14-methyl-hexadecanoyl, anteiso-C17) in the cytosol. anteisoheptadecanoyl-1-acylglycerol-3-phosphate O-acyltransferase (EC 2.3.1.51), encoded by B12L_RS05630 or B12L_RS01380. MetaNetX MNXR28671.
- CTP + H+ + 1,2-dianteisoheptadecanoyl-sn-glycerol 3-phosphate (14-methyl-hexadecanoyl, anteiso-C17) => CDP-1,2-dianteisoheptadecanoylglycerol (14-methyl-hexadecanoyl, anteiso-C17) + Diphosphate in the cytosol. anteisoheptadecanoyl-phosphatidate cytidylyltransferase (EC 2.7.7.41), encoded by B12L_RS05030. MetaNetX MNXR80502.
- CDP-1,2-dianteisoheptadecanoylglycerol (14-methyl-hexadecanoyl, anteiso-C17) + Glycerol 3-phosphate => CMP + H+ + Phosphatidylglycerophosphate (14-methyl-hexadecanoyl, anteiso-C17) in the cytosol. anteisoheptadecanoyl-CDPdiacylglycerolsn-glycerol-3-phosphate 3-phosphatidyltransferase (EC 2.7.8.5), encoded by B12L_RS04870 or B12L_RS05680. MetaNetX MNXR28717.
- H2O + Phosphatidylglycerophosphate (14-methyl-hexadecanoyl, anteiso-C17) => Phosphatidylglycerol (14-methyl-hexadecanoyl, anteiso-C17) + phosphate in the cytosol. anteisoheptadecanoyl-Phosphatidylglycerophosphate phosphohydrolase (EC 3.1.3.27), no gene assigned. MetaNetX MNXR28723.
- CDP-1,2-dianteisoheptadecanoylglycerol (14-methyl-hexadecanoyl, anteiso-C17) + L-serine => CMP + H+ + Phosphatidylserine (14-methyl-hexadecanoyl, anteiso-C17) in the cytosol. anteisoheptadecanoyl-CDPdiacylglycerol-serine O-phosphatidyltransferase (EC 2.7.8.8), no gene assigned. MetaNetX MNXR28684.
- H+ + Phosphatidylserine (14-methyl-hexadecanoyl, anteiso-C17) => CO2 + Phosphatidylethanolamine (14-methyl-hexadecanoyl, anteiso-C17) in the cytosol. anteisoheptadecanoyl-phosphatidylserine decarboxylase (EC 4.1.1.65), no gene assigned. MetaNetX MNXR28690.
- H2O + 1,2-dianteisoheptadecanoyl-sn-glycerol 3-phosphate (14-methyl-hexadecanoyl, anteiso-C17) => 1,2-Dianteisoheptadecanoyl-sn-glycerol + phosphate in the cytosol. anteisoheptadecanoyl-phosphatidic acid phosphatase (EC 3.1.3.4), no gene assigned. MetaNetX MNXR28696.
- 1,2-Dianteisoheptadecanoyl-sn-glycerol + UDPglucose <=> H+ + Monoglucosyl-1,2 dianteisoheptadecanoylglycerol + UDP in the cytosol. anteisoheptadecanoyl-UDP-glucosyltransferase (monoglucosyl), no gene assigned. MetaNetX MNXR80529.
- Monoglucosyl-1,2 dianteisoheptadecanoylglycerol + UDPglucose <=> Diglucosyl-1,2 dianteisoheptadecanoylglycerol + H+ + UDP in the cytosol. anteisoheptadecanoyl-UDP-glucosyltransferase (diglucosyl), no gene assigned. MetaNetX MNXR80520.
- Glycerol 3-phosphate + fa11coa, Iso-C17:0 CoA Isoheptadecanoyl-CoA => 1-isoheptadecanoyl-sn-glycerol 3-phosphate (15-methyl-hexadecanoyl, iso-C17) + CoA in the cytosol. isoheptadecanoyl-glycerol-3-phosphate O-acyltransferase (EC 2.3.1.15), no gene assigned. MetaNetX MNXR28662.
- 1-isoheptadecanoyl-sn-glycerol 3-phosphate (15-methyl-hexadecanoyl, iso-C17) + fa11coa, Iso-C17:0 CoA Isoheptadecanoyl-CoA => CoA + 1,2-diisoheptadecanoyl-sn-glycerol 3-phosphate (15-methyl-hexadecanoyl, iso-C17) in the cytosol. isoheptadecanoyl-1-acylglycerol-3-phosphate O-acyltransferase (EC 2.3.1.51), encoded by B12L_RS01380 or B12L_RS05630. MetaNetX MNXR28672.
- CTP + H+ + 1,2-diisoheptadecanoyl-sn-glycerol 3-phosphate (15-methyl-hexadecanoyl, iso-C17) => CDP-1,2-diisoheptadecanoylglycerol (15-methyl-hexadecanoyl, iso-C17) + Diphosphate in the cytosol. isoheptadecanoyl-phosphatidate cytidylyltransferase (EC 2.7.7.41), encoded by B12L_RS05030. MetaNetX MNXR80501.
- CDP-1,2-diisoheptadecanoylglycerol (15-methyl-hexadecanoyl, iso-C17) + Glycerol 3-phosphate => CMP + H+ + Phosphatidylglycerophosphate (15-methyl-hexadecanoyl, iso-C17) in the cytosol. isoheptadecanoyl-CDPdiacylglycerolsn-glycerol-3-phosphate 3-phosphatidyltransferase (EC 2.7.8.5), encoded by B12L_RS05680 or B12L_RS04870. MetaNetX MNXR28716.
- H2O + Phosphatidylglycerophosphate (15-methyl-hexadecanoyl, iso-C17) => Phosphatidylglycerol (15-methyl-hexadecanoyl, iso-C17) + phosphate in the cytosol. isoheptadecanoyl-Phosphatidylglycerophosphate phosphohydrolase (EC 3.1.3.27), no gene assigned. MetaNetX MNXR28722.
- CDP-1,2-diisoheptadecanoylglycerol (15-methyl-hexadecanoyl, iso-C17) + L-serine => CMP + H+ + Phosphatidylserine (15-methyl-hexadecanoyl, iso-C17) in the cytosol. isoheptadecanoyl-CDPdiacylglycerol-serine O-phosphatidyltransferase (EC 2.7.8.8), no gene assigned. MetaNetX MNXR28683.
- H+ + Phosphatidylserine (15-methyl-hexadecanoyl, iso-C17) => CO2 + Phosphatidylethanolamine (15-methyl-hexadecanoyl, iso-C17) in the cytosol. isoheptadecanoyl-phosphatidylserine decarboxylase (EC 4.1.1.65), no gene assigned. MetaNetX MNXR28689.
- H2O + 1,2-diisoheptadecanoyl-sn-glycerol 3-phosphate (15-methyl-hexadecanoyl, iso-C17) => 1,2-Diisoheptadecanoyl-sn-glycerol + phosphate in the cytosol. isoheptadecanoyl-phosphatidic acid phosphatase (EC 3.1.3.4), no gene assigned. MetaNetX MNXR28695.
- CTP + Glycerol 3-phosphate + H+ => CDPglycerol + Diphosphate in the cytosol. glycerol-3-phosphate cytidylyltransferase (EC 2.7.7.39), no gene assigned. MetaNetX MNXR99874.
- Glycerol 3-phosphate + NAD+ <=> Dihydroxyacetone phosphate + H+ + NADH in the cytosol. Glycerol-3-Phosphate Dehydrogenase (NAD) (EC 1.1.1.94), encoded by B12L_RS01385. MetaNetX MNXR2438.
- Glycerol 3-phosphate + NADP+ => Dihydroxyacetone phosphate + H+ + NADPH in the cytosol. glycerol-3-phosphate dehydrogenase (NADP) (EC 1.1.1.94), encoded by B12L_RS01385. Rhea 11099; KEGG R00844; MetaNetX MNXR99877.
- 1-acyl-sn-glycerol 3-phosphate(2-) + H2O => laurate + Glycerol 3-phosphate + H+ in the cytosol. Lysophospholipase L1 (2-acylglycerophosphotidate, n-C12:0) (EC 3.1.1.5), encoded by B12L_RS00355. MetaNetX MNXR3269.
- 1-tetradecanoyl-sn-glycerol 3-phosphate + H2O => Glycerol 3-phosphate + H+ + tetradecanoate (n-C14:0) in the cytosol. Lysophospholipase L1 (2-acylglycerophosphotidate, n-C14:0) (EC 3.1.1.5), encoded by B12L_RS00355. MetaNetX MNXR3270.
- 1-tetradec-7-enoyl-sn-glycerol 3-phosphate + H2O => Glycerol 3-phosphate + H+ + tetradecenoate (n-C14:1) in the cytosol. Lysophospholipase L1 (2-acylglycerophosphotidate, n-C14:1) (EC 3.1.1.5), encoded by B12L_RS00355. MetaNetX MNXR69333.
- 1-hexadecanoyl-sn-glycerol 3-phosphate + H2O => Glycerol 3-phosphate + H+ + Hexadecanoate (n-C16:0) in the cytosol. Lysophospholipase L1 (2-acylglycerophosphotidate, n-C16:0) (EC 3.1.1.5), encoded by B12L_RS00355. MetaNetX MNXR69334.
- 1-hexadec-9-enoyl-sn-glycerol 3-phosphate + H2O => Glycerol 3-phosphate + H+ + Hexadecenoate (n-C16:1) in the cytosol. Lysophospholipase L1 (2-acylglycerophosphotidate, n-C16:1) (EC 3.1.1.5), encoded by B12L_RS00355. MetaNetX MNXR80380.
- 1-octadec-11-enoyl-sn-glycerol 3-phosphate + H2O => Glycerol 3-phosphate + H+ + octadecenoate (n-C18:1) in the cytosol. Lysophospholipase L1 (2-acylglycerophosphotidate, n-C18:1) (EC 3.1.1.5), encoded by B12L_RS00355. MetaNetX MNXR69337.
- 1-Acyl-sn-glycero-3-phosphoethanolamine (n-C12:0) + H2O => laurate + sn-Glycero-3-phosphoethanolamine + H+ in the cytosol. Lysophospholipase L1 (2-acylglycerophosphoethanolamine, n-C12:0) (EC 3.1.1.5), encoded by B12L_RS00355. MetaNetX MNXR94194.
- sn-Glycero-3-phosphoethanolamine + H2O => Ethanolamine + Glycerol 3-phosphate + H+ in the cytosol. Glycerophosphodiester phosphodiesterase (Glycerophosphoethanolamine) (EC 3.1.4.46), encoded by B12L_RS08650. MetaNetX MNXR2803.
- 1-Acyl-sn-glycero-3-phosphoethanolamine (n-C14:0) + H2O => sn-Glycero-3-phosphoethanolamine + H+ + tetradecanoate (n-C14:0) in the cytosol. Lysophospholipase L1 (2-acylglycerophosphoethanolamine, n-C14:0) (EC 3.1.1.5), encoded by B12L_RS00355. MetaNetX MNXR3277.
- 1-Acyl-sn-glycero-3-phosphoethanolamine (n-C14:1) + H2O => sn-Glycero-3-phosphoethanolamine + H+ + tetradecenoate (n-C14:1) in the cytosol. Lysophospholipase L1 (2-acylglycerophosphoethanolamine, n-C14:1) (EC 3.1.1.5), encoded by B12L_RS00355. MetaNetX MNXR94195.
- 1-Acyl-sn-glycero-3-phosphoethanolamine (n-C16:0) + H2O => sn-Glycero-3-phosphoethanolamine + H+ + Hexadecanoate (n-C16:0) in the cytosol. Lysophospholipase L1 (2-acylglycerophosphoethanolamine, n-C16:0) (EC 3.1.1.5), encoded by B12L_RS00355. MetaNetX MNXR3279.
- 1-Acyl-sn-glycero-3-phosphoethanolamine (n-C16:1) + H2O => sn-Glycero-3-phosphoethanolamine + H+ + Hexadecenoate (n-C16:1) in the cytosol. Lysophospholipase L1 (2-acylglycerophosphoethanolamine, n-C16:1) (EC 3.1.1.5), encoded by B12L_RS00355. MetaNetX MNXR94196.
- 1-Acyl-sn-glycero-3-phosphoethanolamine (n-C18:0) + H2O => sn-Glycero-3-phosphoethanolamine + H+ + octadecanoate (n-C18:0) in the cytosol. Lysophospholipase L1 (2-acylglycerophosphoethanolamine, n-C18:0) (EC 3.1.1.5), encoded by B12L_RS00355. MetaNetX MNXR80382.
- 1-Acyl-sn-glycero-3-phosphoethanolamine (n-C18:1) + H2O => sn-Glycero-3-phosphoethanolamine + H+ + octadecenoate (n-C18:1) in the cytosol. Lysophospholipase L1 (2-acylglycerophosphoethanolamine, n-C18:1) (EC 3.1.1.5), encoded by B12L_RS00355. MetaNetX MNXR80383.
- 1-Acyl-sn-glycero-3-phosphoglycerol (n-C12:0) + H2O => laurate + Glycerophosphoglycerol + H+ in the cytosol. Lysophospholipase L1 (2-acylglycerophosphoglycerol, n-C12:0) (EC 3.1.1.5), encoded by B12L_RS00355. MetaNetX MNXR94197.
- Glycerophosphoglycerol + H2O => Glycerol 3-phosphate + Glycerol + H+ in the cytosol. Glycerophosphodiester phosphodiesterase (Glycerophosphoglycerol) (EC 3.1.4.46), encoded by B12L_RS08650. MetaNetX MNXR69183.
- 1-Acyl-sn-glycero-3-phosphoglycerol (n-C14:0) + H2O => Glycerophosphoglycerol + H+ + tetradecanoate (n-C14:0) in the cytosol. Lysophospholipase L1 (2-acylglycerophosphoglycerol, n-C14:0) (EC 3.1.1.5), encoded by B12L_RS00355. MetaNetX MNXR94198.
- 1-Acyl-sn-glycero-3-phosphoglycerol (n-C14:1) + H2O => Glycerophosphoglycerol + H+ + tetradecenoate (n-C14:1) in the cytosol. Lysophospholipase L1 (2-acylglycerophosphoglycerol, n-C14:1) (EC 3.1.1.5), encoded by B12L_RS00355. MetaNetX MNXR94199.
- 1-Acyl-sn-glycero-3-phosphoglycerol (n-C16:0) + H2O => Glycerophosphoglycerol + H+ + Hexadecanoate (n-C16:0) in the cytosol. Lysophospholipase L1 (2-acylglycerophosphoglycerol, n-C16:0) (EC 3.1.1.5), encoded by B12L_RS00355. MetaNetX MNXR94200.
- 1-Acyl-sn-glycero-3-phosphoglycerol (n-C16:1) + H2O => Glycerophosphoglycerol + H+ + Hexadecenoate (n-C16:1) in the cytosol. Lysophospholipase L1 (2-acylglycerophosphoglycerol, n-C16:1) (EC 3.1.1.5), encoded by B12L_RS00355. MetaNetX MNXR94201.
- 1-Acyl-sn-glycero-3-phosphoglycerol (n-C18:0) + H2O => Glycerophosphoglycerol + H+ + octadecanoate (n-C18:0) in the cytosol. Lysophospholipase L1 (2-acylglycerophosphoglycerol, n-C18:0) (EC 3.1.1.5), encoded by B12L_RS00355. MetaNetX MNXR94202.
- 1-Acyl-sn-glycero-3-phosphoglycerol (n-C18:1) + H2O => Glycerophosphoglycerol + H+ + octadecenoate (n-C18:1) in the cytosol. Lysophospholipase L1 (2-acylglycerophosphoglycerol, n-C18:1) (EC 3.1.1.5), encoded by B12L_RS00355. MetaNetX MNXR69346.
- 2-dodecanoyl-sn-glycerol 3-phosphate + H2O => laurate + Glycerol 3-phosphate + 2 H+ in the cytosol. Lysophospholipase L2 (2-acylglycerophosphotidate, n-C12:0) (EC 3.1.1.5), encoded by B12L_RS00355. MetaNetX MNXR69347.
- 2-tetradecanoyl-sn-glycerol 3-phosphate + H2O => Glycerol 3-phosphate + 2 H+ + tetradecanoate (n-C14:0) in the cytosol. Lysophospholipase L2 (2-acylglycerophosphotidate, n-C14:0) (EC 3.1.1.5), encoded by B12L_RS00355. MetaNetX MNXR69348.
- 2-tetradec-7-enoyl-sn-glycerol 3-phosphate + H2O => Glycerol 3-phosphate + 2 H+ + tetradecenoate (n-C14:1) in the cytosol. Lysophospholipase L2 (2-acylglycerophosphotidate, n-C14:1) (EC 3.1.1.5), encoded by B12L_RS00355. MetaNetX MNXR69349.
- 2-hexadecanoyl-sn-glycerol 3-phosphate + H2O => Glycerol 3-phosphate + 2 H+ + Hexadecanoate (n-C16:0) in the cytosol. Lysophospholipase L2 (2-acylglycerophosphotidate, n-C16:0) (EC 3.1.1.5), encoded by B12L_RS00355. MetaNetX MNXR83224.
- 2-hexadec-9-enoyl-sn-glycerol 3-phosphate + H2O => Glycerol 3-phosphate + 2 H+ + Hexadecenoate (n-C16:1) in the cytosol. Lysophospholipase L2 (2-acylglycerophosphotidate, n-C16:1) (EC 3.1.1.5), encoded by B12L_RS00355. MetaNetX MNXR80385.
- 2-octadecanoyl-sn-glycerol 3-phosphate + H2O => Glycerol 3-phosphate + 2 H+ + octadecanoate (n-C18:0) in the cytosol. Lysophospholipase L2 (2-acylglycerophosphotidate, n-C18:0) (EC 3.1.1.5), encoded by B12L_RS00355. MetaNetX MNXR83225.
- 2-octadec-11-enoyl-sn-glycerol 3-phosphate + H2O => Glycerol 3-phosphate + 2 H+ + octadecenoate (n-C18:1) in the cytosol. Lysophospholipase L2 (2-acylglycerophosphotidate, n-C18:1) (EC 3.1.1.5), encoded by B12L_RS00355. MetaNetX MNXR69352.
- 2-Acyl-sn-glycero-3-phosphoethanolamine (n-C12:0) + H2O => laurate + sn-Glycero-3-phosphoethanolamine + H+ in the cytosol. Lysophospholipase L2 (2-acylglycerophosphoethanolamine, n-C12:0) (EC 3.1.1.5), encoded by B12L_RS00355. MetaNetX MNXR94217.
- 2-Acyl-sn-glycero-3-phosphoethanolamine (n-C14:0) + H2O => sn-Glycero-3-phosphoethanolamine + H+ + tetradecanoate (n-C14:0) in the cytosol. Lysophospholipase L2 (2-acylglycerophosphoethanolamine, n-C14:0) (EC 3.1.1.5), encoded by B12L_RS00355. MetaNetX MNXR3312.
- 2-Acyl-sn-glycero-3-phosphoethanolamine (n-C14:1) + H2O => sn-Glycero-3-phosphoethanolamine + H+ + tetradecenoate (n-C14:1) in the cytosol. Lysophospholipase L2 (2-acylglycerophosphoethanolamine, n-C14:1) (EC 3.1.1.5), encoded by B12L_RS00355. MetaNetX MNXR94218.
- 2-Acyl-sn-glycero-3-phosphoethanolamine (n-C16:0) + H2O => sn-Glycero-3-phosphoethanolamine + H+ + Hexadecanoate (n-C16:0) in the cytosol. Lysophospholipase L2 (2-acylglycerophosphoethanolamine, n-C16:0) (EC 3.1.1.5), encoded by B12L_RS00355. MetaNetX MNXR69370.
- 2-Acyl-sn-glycero-3-phosphoethanolamine (n-C16:1) + H2O => sn-Glycero-3-phosphoethanolamine + H+ + Hexadecenoate (n-C16:1) in the cytosol. Lysophospholipase L2 (2-acylglycerophosphoethanolamine, n-C16:1) (EC 3.1.1.5), encoded by B12L_RS00355. MetaNetX MNXR94219.
- 2-Acyl-sn-glycero-3-phosphoethanolamine (n-C18:0) + H2O => sn-Glycero-3-phosphoethanolamine + H+ + octadecanoate (n-C18:0) in the cytosol. Lysophospholipase L2 (2-acylglycerophosphoethanolamine, n-C18:0) (EC 3.1.1.5), encoded by B12L_RS00355. MetaNetX MNXR69371.
- 2-Acyl-sn-glycero-3-phosphoethanolamine (n-C18:1) + H2O => sn-Glycero-3-phosphoethanolamine + H+ + octadecenoate (n-C18:1) in the cytosol. Lysophospholipase L2 (2-acylglycerophosphoethanolamine, n-C18:1) (EC 3.1.1.5), encoded by B12L_RS00355. MetaNetX MNXR94220.
- 2-Acyl-sn-glycero-3-phosphoglycerol (n-C12:0) + H2O => laurate + Glycerophosphoglycerol + H+ in the cytosol. Lysophospholipase L2 (2-acylglycerophosphoglycerol, n-C12:0) (EC 3.1.1.5), encoded by B12L_RS00355. MetaNetX MNXR94221.
- 2-Acyl-sn-glycero-3-phosphoglycerol (n-C14:0) + H2O => Glycerophosphoglycerol + H+ + tetradecanoate (n-C14:0) in the cytosol. Lysophospholipase L2 (2-acylglycerophosphoglycerol, n-C14:0) (EC 3.1.1.5), encoded by B12L_RS00355. MetaNetX MNXR94222.
- 2-Acyl-sn-glycero-3-phosphoglycerol (n-C14:1) + H2O => Glycerophosphoglycerol + H+ + tetradecenoate (n-C14:1) in the cytosol. Lysophospholipase L2 (2-acylglycerophosphoglycerol, n-C14:1) (EC 3.1.1.5), encoded by B12L_RS00355. MetaNetX MNXR94223.
- 2-Acyl-sn-glycero-3-phosphoglycerol (n-C16:0) + H2O => Glycerophosphoglycerol + H+ + Hexadecanoate (n-C16:0) in the cytosol. Lysophospholipase L2 (2-acylglycerophosphoglycerol, n-C16:0) (EC 3.1.1.5), encoded by B12L_RS00355. MetaNetX MNXR94224.
- 2-Acyl-sn-glycero-3-phosphoglycerol (n-C16:1) + H2O => Glycerophosphoglycerol + H+ + Hexadecenoate (n-C16:1) in the cytosol. Lysophospholipase L2 (2-acylglycerophosphoglycerol, n-C16:1) (EC 3.1.1.5), encoded by B12L_RS00355. MetaNetX MNXR94225.
- 2-Acyl-sn-glycero-3-phosphoglycerol (n-C18:0) + H2O => Glycerophosphoglycerol + H+ + octadecanoate (n-C18:0) in the cytosol. Lysophospholipase L2 (2-acylglycerophosphoglycerol, n-C18:0) (EC 3.1.1.5), encoded by B12L_RS00355. MetaNetX MNXR94226.
- 2-Acyl-sn-glycero-3-phosphoglycerol (n-C18:1) + H2O => Glycerophosphoglycerol + H+ + octadecenoate (n-C18:1) in the cytosol. Lysophospholipase L2 (2-acylglycerophosphoglycerol, n-C18:1) (EC 3.1.1.5), encoded by B12L_RS00355. MetaNetX MNXR94227.

Genes: B12L_RS01380, B12L_RS05630, B12L_RS05030, B12L_RS01385, B12L_RS08650, B12L_RS00355, B12L_RS05680, B12L_RS04870